# Pantothenate and CoA biosynthesis - Pseudoalteromonas sp. Xi13
KEGG pathway pxsi00770
Organism: Pseudoalteromonas sp. Xi13 (Prokaryotes > Bacteria > other Gammaproteobacteria > Pseudoalteromonas)
Projected from a reference pathway through KEGG orthologs, so not all of it need apply to this organism.
Only part of this genome's gene assignments is listed here.
Class: Metabolism > Metabolism of cofactors and vitamins

Reactions
  3-Methyl-2-oxobutanoic acid => 2-Dehydropantoate. 5,10-Methylenetetrahydrofolate + 3-Methyl-2-oxobutanoic acid + H2O <=> Tetrahydrofolate + 2-Dehydropantoate (R01226, EC 2.1.2.11). Catalysed by 3-methyl-2-oxobutanoate hydroxymethyltransferase: panB (EJ103_13100).
  L-Aspartate => beta-Alanine. L-Aspartate <=> beta-Alanine + CO2 (R00489, EC 4.1.1.11). Catalysed by aspartate 1-decarboxylase: panP (EJ103_04010).
  Pyruvate => (S)-2-Acetolactate. (S)-2-Acetolactate + CO2 <=> 2 Pyruvate (R00226, EC 2.2.1.6). Catalysed by acetolactate synthase I/III small subunit: ilvN (EJ103_16975).

Modules complete in this genome
  Valine/isoleucine biosynthesis, pyruvate => valine / 2-oxobutanoate => isoleucine (M00019)
